Peroxisome - Wolbachia endosymbiont of Wiebesia pumilae
KEGG pathway wew04146
Organism: Wolbachia endosymbiont of Wiebesia pumilae (Prokaryotes > Bacteria > Alphaproteobacteria > Wolbachia)
Genes are placed on KEGG's reference pathway by orthology. The organism may not use every step.
Only part of this genome's gene assignments is listed here.
Class: Cellular Processes > Transport and catabolism

Genes
  icd (HUB92_05470): isocitrate dehydrogenase [K00031; EC 1.1.1.42]
  HUB92_00260: malonyl-CoA decarboxylase [K01578; EC 4.1.1.9]
  HUB92_05735: superoxide dismutase [K04564; EC 1.15.1.1]
